Taurine and hypotaurine metabolism in Gardnerella vaginalis
Subsystem of 2702.458 (emmamglass/bacterialvaginosis_interactions), a genome-scale metabolic model of Gardnerella vaginalis. It holds 3 reactions and 2 genes.
The model file names no subsystems; reactions are grouped by the subsystem or pathway that their identifiers have in BiGG, VMH, KEGG or MetaCyc, so a group may be only a fragment of its pathway.
Identifiers like gvh:HMPREF9231_0975 are KEGG genes, often of other species, which seem to stand in for this genome's matching genes.

- Acetyl-CoA + Phosphate ⇌ Acetylphosphate + CoA in the cytosol. Acetyl-Coa:Phosphate Acetyltransferase (EC 2.3.1.8), encoded by gvh:HMPREF9231_0975.
- ATP + Acetate ⇌ ADP + Acetylphosphate in the cytosol. Acetate Kinase (Ec:2.7.2.1) (EC 2.7.2.15), encoded by gvh:HMPREF9231_0976.
- Cysteamine + O2 ⇌ H+ + Hypotaurine in the cytosol. Cysteamine:oxygen oxidoreductase (EC 1.13.11.19), no gene assigned.